One subsystem of Lactobacillus rhamnosus strain Lrh4 (Tjmoutinho/Lactobacillus), a genome-scale metabolic model of Lacticaseibacillus rhamnosus: 3 reactions and 2 genes.
The model file names no subsystems; reactions are grouped by the subsystem or pathway that their identifiers have in BiGG, VMH, KEGG or MetaCyc, so a group may be only a fragment of its pathway.

1. (S)-malate hydro-lyase (fumarate-forming), EC 4.2.1.2
   L-Malate <-> H2O + Fumarate  (cytosol)
   Genes: 47715_._155_._peg_._898

2. 3-Carboxy-1-hydroxypropyl-ThPP:lipoamde, EC 1.2.4.2
   Lipoamide + 3-Carboxy-1-hydroxypropyl-ThPP <-> TPP + S-Succinyldihydrolipoamide  (cytosol)
   Genes: 47715_._155_._peg_._2207

3. 2-Oxoglutarate:Thiamin diphosphate 2-oxidoreductase(decarboxylating, EC 1.2.4.2
   2-Oxoglutarate + TPP + H+ -> CO2 + 3-Carboxy-1-hydroxypropyl-ThPP  (cytosol)
   Genes: 47715_._155_._peg_._2207

Subsystem: Citrate cycle (TCA cycle)